One subsystem of Bacillus subtilis 46.1-3 (Dengtongchu/Genome-metabolic-model), a genome-scale metabolic model of Bacillus subtilis: 98 reactions and 66 genes.
The model file names no subsystems; reactions are grouped by the subsystem or pathway that their identifiers have in BiGG, VMH, KEGG or MetaCyc, so a group may be only a fragment of its pathway.

1. Adenylate kinase, EC 2.7.4.3
   AMP + ATP <-> 2 ADP  (cytosol)
   Genes: NODE_26_length_60136_cov_108_682479_54

2. Adenylate cyclase, EC 4.6.1.1
   ATP -> CAMP + Diphosphate  (cytosol)
   Genes: NODE_10_length_104153_cov_97_679032_38 or NODE_19_length_66678_cov_103_310894_27 or NODE_25_length_60630_cov_99_760701_36

3. 3',5'-cyclic-nucleotide phosphodiesterase, EC 3.1.4.17, 3.1.4.53
   CAMP + H2O -> AMP + H+  (cytosol)
   Genes: NODE_38_length_37822_cov_107_673806_11 or NODE_8_length_138059_cov_95_423521_122

4. ADPribose diphosphatase, EC 3.6.1.13
   ADPribose + H2O -> AMP + 2 H+ + Alpha-D-Ribose 5-phosphate  (cytosol)
   Genes: NODE_14_length_79216_cov_97_928701_94 or NODE_45_length_26553_cov_101_596129_7

5. ATP amine hydrolysis (spontaneous), EC 3.5.4.17, 3.5.4.18
   ATP + H2O + H+ -> ITP + Ammonium  (cytosol)
   Genes: none (spontaneous)

6. Nucleoside triphosphate pyrophosphorylase (itp), EC 3.6.1.-, 3.6.1.8, 3.6.1.9
   H2O + ITP -> H+ + IMP + Diphosphate  (cytosol)
   Genes: NODE_36_length_39173_cov_105_221298_16 or NODE_3_length_177341_cov_106_216489_11

7. 5'-nucleotidase (IMP), EC 3.1.3.5, 3.1.3.99
   H2O + IMP -> Inosine + Phosphate  (cytosol)
   Genes: NODE_24_length_60675_cov_100_822487_22

8. Inosine hydrolase, EC 3.2.2.1, 3.2.2.2, 3.2.2.8
   H2O + Inosine -> Hypoxanthine + D-Ribose  (cytosol)

9. Hypoxanthine dehydrogenase, EC 1.17.1.4
   H2O + Hypoxanthine + NAD+ -> H+ + NADH + Xanthine  (cytosol)
   Genes: NODE_7_length_140662_cov_102_621764_13 or NODE_7_length_140662_cov_102_621764_14 or NODE_7_length_140662_cov_102_621764_15 or NODE_7_length_140662_cov_102_621764_16 or NODE_7_length_140662_cov_102_621764_17

10. Purine-nucleoside phosphorylase (Xanthosine), EC 2.4.2.-, 2.4.2.1
   Phosphate + Xanthosine <-> Alpha-D-Ribose 1-phosphate + Xanthine  (cytosol)
   Genes: NODE_40_length_36523_cov_99_491681_41 or NODE_4_length_149056_cov_94_768980_65

11. Purine-nucleoside phosphorylase (Adenosine), EC 2.4.2.1
   Adenosine + Phosphate <-> Adenine + Alpha-D-Ribose 1-phosphate  (cytosol)
   Genes: NODE_27_length_59117_cov_103_128825_39 or NODE_40_length_36523_cov_99_491681_41 or NODE_4_length_149056_cov_94_768980_65

12. Adenine deaminase, EC 3.5.4.2
   Adenine + H2O + H+ -> Hypoxanthine + Ammonium  (cytosol)
   Genes: NODE_10_length_104153_cov_97_679032_96 or NODE_9_length_120054_cov_101_190613_19

13. Hypoxanthine phosphoribosyltransferase (Hypoxanthine), EC 2.4.2.8
   Hypoxanthine + 5-Phospho-alpha-D-ribose 1-diphosphate -> IMP + Diphosphate  (cytosol)
   Genes: NODE_36_length_39173_cov_105_221298_26

14. Purine-nucleoside phosphorylase (Inosine), EC 2.4.2.1, 2.4.2.15
   Inosine + Phosphate <-> Hypoxanthine + Alpha-D-Ribose 1-phosphate  (cytosol)
   Genes: NODE_40_length_36523_cov_99_491681_41 or NODE_4_length_149056_cov_94_768980_65

15. Purine-nucleoside phosphorylase (Deoxyinosine), EC 2.4.2.1, 2.4.2.4
   Deoxyinosine + Phosphate <-> 2-Deoxy-D-ribose 1-phosphate + Hypoxanthine  (cytosol)
   Genes: NODE_40_length_36523_cov_99_491681_41 or NODE_4_length_149056_cov_94_768980_65

16. Deoxyuridine phosphorylase, EC 2.4.2.1, 2.4.2.2, 2.4.2.3, 2.4.2.4
   Deoxyuridine + Phosphate <-> 2-Deoxy-D-ribose 1-phosphate + Uracil  (cytosol)
   Genes: NODE_22_length_63640_cov_109_780409_12

17. Purine-nucleoside phosphorylase (Deoxyadenosine), EC 2.4.2.1
   Deoxyadenosine + Phosphate <-> 2-Deoxy-D-ribose 1-phosphate + Adenine  (cytosol)
   Genes: NODE_40_length_36523_cov_99_491681_41 or NODE_4_length_149056_cov_94_768980_65

18. Purine-nucleoside phosphorylase (Deoxyguanosine), EC 2.4.2.1, 2.4.2.4
   Deoxyguanosine + Phosphate <-> 2-Deoxy-D-ribose 1-phosphate + Guanine  (cytosol)
   Genes: NODE_40_length_36523_cov_99_491681_41 or NODE_4_length_149056_cov_94_768980_65

19. Thymidine phosphorylase, EC 2.4.2.2, 2.4.2.4
   Phosphate + Thymidine <-> 2-Deoxy-D-ribose 1-phosphate + Thymine  (cytosol)
   Genes: NODE_22_length_63640_cov_109_780409_12

20. Guanine deaminase, EC 3.5.4.3
   Guanine + H2O + H+ -> Ammonium + Xanthine  (cytosol)
   Genes: NODE_12_length_92556_cov_102_192295_108

21. Xanthine dehydrogenase, EC 1.17.1.4
   H2O + NAD+ + Xanthine -> H+ + NADH + Urate  (cytosol)
   Genes: NODE_7_length_140662_cov_102_621764_13 or NODE_7_length_140662_cov_102_621764_14 or NODE_7_length_140662_cov_102_621764_15 or NODE_7_length_140662_cov_102_621764_16 or NODE_7_length_140662_cov_102_621764_17

22. Xanthine phosphoribosyltransferase, EC 2.4.2.22, 2.4.2.8
   5-Phospho-alpha-D-ribose 1-diphosphate + Xanthine -> Diphosphate + Xanthosine 5'-phosphate  (cytosol)
   Genes: NODE_4_length_149056_cov_94_768980_1

23. 5'-nucleotidase (XMP), EC 3.1.3.5
   H2O + Xanthosine 5'-phosphate -> Phosphate + Xanthosine  (cytosol)
   Genes: NODE_24_length_60675_cov_100_822487_22 or NODE_39_length_37323_cov_102_222652_27

24. Guanine phosphoribosyltransferase, EC 2.4.2.22, 2.4.2.7, 2.4.2.8
   Guanine + 5-Phospho-alpha-D-ribose 1-diphosphate -> GMP + Diphosphate  (cytosol)
   Genes: NODE_36_length_39173_cov_105_221298_26

25. Guanylate kinase (GMP:ATP), EC 2.7.4.8
   ATP + GMP <-> ADP + GDP  (cytosol)
   Genes: NODE_2_length_177957_cov_100_067205_65

26. 5'-nucleotidase (GMP), EC 3.1.3.5
   GMP + H2O -> Guanosine + Phosphate  (cytosol)
   Genes: NODE_24_length_60675_cov_100_822487_22 or NODE_39_length_37323_cov_102_222652_27 or NODE_42_length_32334_cov_100_044424_27

27. Guanosine kinase, EC 2.7.1.73
   ATP + Guanosine -> ADP + GMP + H+  (cytosol)

28. Purine-nucleoside phosphorylase (Guanosine), EC 2.4.2.1, 2.4.2.15
   Guanosine + Phosphate <-> Guanine + Alpha-D-Ribose 1-phosphate  (cytosol)
   Genes: NODE_40_length_36523_cov_99_491681_41 or NODE_4_length_149056_cov_94_768980_65

29. Pyrimidine-nucleoside phosphorylase (uracil), EC 2.4.2.2, 2.4.2.3
   Phosphate + Uridine <-> Alpha-D-Ribose 1-phosphate + Uracil  (cytosol)
   Genes: NODE_22_length_63640_cov_109_780409_12

30. Uracil phosphoribosyltransferase, EC 2.4.2.9
   5-Phospho-alpha-D-ribose 1-diphosphate + Uracil -> Diphosphate + UMP  (cytosol)
   Genes: NODE_1_length_223798_cov_105_673043_27 or NODE_2_length_177957_cov_100_067205_44

31. 5'-nucleotidase (UMP), EC 3.1.3.5
   H2O + UMP -> Phosphate + Uridine  (cytosol)
   Genes: NODE_24_length_60675_cov_100_822487_22 or NODE_39_length_37323_cov_102_222652_27 or NODE_42_length_32334_cov_100_044424_27 or NODE_9_length_120054_cov_101_190613_106

32. Uridine kinase  ATPUridine, EC 2.7.1.213, 2.7.1.48
   ATP + Uridine -> ADP + H+ + UMP  (cytosol)
   Genes: NODE_30_length_55098_cov_100_763559_15

33. UMP kinase, EC 2.7.4.14, 2.7.4.22, 2.7.4.4
   ATP + UMP <-> ADP + UDP  (cytosol)
   Genes: NODE_11_length_92788_cov_99_675021_84 or NODE_2_length_177957_cov_100_067205_147

34. Uridine kinase (GTP:Uridine), EC 2.7.1.48
   GTP + Uridine -> GDP + H+ + UMP  (cytosol)
   Genes: NODE_30_length_55098_cov_100_763559_15

35. Adenine phosphoribosyltransferase, EC 2.4.2.7, 2.4.2.8
   Adenine + 5-Phospho-alpha-D-ribose 1-diphosphate -> AMP + Diphosphate  (cytosol)
   Genes: NODE_17_length_69658_cov_100_357797_3 or NODE_36_length_39173_cov_105_221298_5

36. Cytidylate kinase (CMP), EC 2.7.4.14, 2.7.4.25
   ATP + CMP <-> ADP + CDP  (cytosol)
   Genes: NODE_11_length_92788_cov_99_675021_84

37. Nucleoside-diphosphate kinase (ATP:CDP), EC 2.7.4.6
   ATP + CDP <-> ADP + CTP  (cytosol)
   Genes: NODE_11_length_92788_cov_99_675021_66

38. Nucleoside-triphosphatase (CTP), EC 3.6.1.15, 3.6.1.5
   CTP + H2O -> CDP + H+ + Phosphate  (cytosol)
   Genes: NODE_3_length_177341_cov_106_216489_12

39. Pyruvate kinase(4), EC 2.7.1.40
   CDP + H+ + Phosphoenolpyruvate -> CTP + Pyruvate  (cytosol)

40. Nucleoside triphosphate pyrophosphorylase (ctp), EC 3.6.1.65, 3.6.1.8, 3.6.1.9
   CTP + H2O -> CMP + H+ + Diphosphate  (cytosol)
   Genes: NODE_36_length_39173_cov_105_221298_16 or NODE_5_length_142909_cov_105_959085_134

41. Ribonucleoside triphosphate reductase  CTP, EC 1.17.4.2
   CTP + Reduced thioredoxin -> DCTP + H2O + Oxidized thioredoxin  (cytosol)
   Genes: NODE_14_length_79216_cov_97_928701_68

42. Nucleoside-diphosphate kinase (ATP:dCDP), EC 2.7.4.6
   ATP + DCDP <-> ADP + DCTP  (cytosol)
   Genes: NODE_11_length_92788_cov_99_675021_66

43. Nucleoside triphosphate pyrophosphorylase (dctp), EC 3.6.1.12, 3.6.1.65, 3.6.1.9
   DCTP + H2O -> DCMP + H+ + Diphosphate  (cytosol)
   Genes: NODE_36_length_39173_cov_105_221298_16 or NODE_5_length_142909_cov_105_959085_134

44. Cytidylate kinase (dCMP), EC 2.7.4.13, 2.7.4.14, 2.7.4.25
   ATP + DCMP <-> ADP + DCDP  (cytosol)
   Genes: NODE_11_length_92788_cov_99_675021_84

45. 5'-nucleotidase (dCMP), EC 3.1.3.5, 3.1.3.89
   DCMP + H2O -> Deoxycytidine + Phosphate  (cytosol)
   Genes: NODE_24_length_60675_cov_100_822487_22 or NODE_39_length_37323_cov_102_222652_27

46. Deoxycytidine deaminase, EC 3.5.4.5
   Deoxycytidine + H2O + H+ -> Deoxyuridine + Ammonium  (cytosol)
   Genes: NODE_47_length_24379_cov_98_723229_14

47. Deoxyuridine kinase (ATP:Deoxyuridine), EC 2.7.1.145, 2.7.1.21
   ATP + Deoxyuridine -> ADP + DUMP + H+  (cytosol)
   Genes: NODE_1_length_223798_cov_105_673043_10

48. 5'-nucleotidase (dUMP), EC 3.1.3.5, 3.1.3.89
   DUMP + H2O -> Deoxyuridine + Phosphate  (cytosol)
   Genes: NODE_39_length_37323_cov_102_222652_27 or NODE_9_length_120054_cov_101_190613_106

49. Thymidylate synthase, EC 2.1.1.45
   DUMP + 5,10-Methylenetetrahydrofolate -> 7,8-Dihydrofolate + DTMP  (cytosol)
   Genes: NODE_13_length_87913_cov_97_447059_4

50. DTMP kinase, EC 2.7.4.12, 2.7.4.13, 2.7.4.9
   ATP + DTMP <-> ADP + DTDP  (cytosol)
   Genes: NODE_55_length_16343_cov_102_643622_15

51. Nucleoside-diphosphate kinase (ATP:dTDP), EC 2.7.4.6
   ATP + DTDP <-> ADP + DTTP  (cytosol)
   Genes: NODE_11_length_92788_cov_99_675021_66

52. Nucleoside triphosphate pyrophosphorylase (dttp), EC 3.6.1.19, 3.6.1.9
   DTTP + H2O -> DTMP + H+ + Diphosphate  (cytosol)
   Genes: NODE_17_length_69658_cov_100_357797_48 or NODE_36_length_39173_cov_105_221298_16

53. 5'-nucleotidase (dTMP), EC 3.1.3.35, 3.1.3.5, 3.1.3.89
   DTMP + H2O -> Phosphate + Thymidine  (cytosol)
   Genes: NODE_24_length_60675_cov_100_822487_22 or NODE_39_length_37323_cov_102_222652_27 or NODE_9_length_120054_cov_101_190613_106

54. Thymidine kinase (ATP:thymidine), EC 2.7.1.145, 2.7.1.21
   ATP + Thymidine -> ADP + DTMP + H+  (cytosol)
   Genes: NODE_1_length_223798_cov_105_673043_10

55. Uridylate kinase (dUMP), EC 2.7.4.13, 2.7.4.4, 2.7.4.9
   ATP + DUMP <-> ADP + DUDP  (cytosol)
   Genes: NODE_82_length_3843_cov_102_724092_2

56. Nucleoside-diphosphate kinase (ATP:dUDP), EC 2.7.4.6
   ATP + DUDP <-> ADP + DUTP  (cytosol)
   Genes: NODE_11_length_92788_cov_99_675021_66

57. DUTP diphosphatase, EC 3.6.1.-, 3.6.1.23, 3.6.1.9
   DUTP + H2O -> DUMP + H+ + Diphosphate  (cytosol)
   Genes: NODE_13_length_87913_cov_97_447059_2

58. Ribonucleoside-triphosphate reductase (CTP) (flavodoxin)
   CTP + Flavodoxin (reduced) - obsolete -> DCTP + Flavodoxin (oxidized) - obsolete + H2O  (cytosol)
   Genes: NODE_10_length_104153_cov_97_679032_59 or NODE_10_length_104153_cov_97_679032_61

59. Ribonucleoside-diphosphate reductase (CDP), EC 1.17.4.1
   CDP + Reduced thioredoxin -> DCDP + H2O + Oxidized thioredoxin  (cytosol)
   Genes: NODE_13_length_87913_cov_97_447059_37 or NODE_14_length_79216_cov_97_928701_68 or (NODE_28_length_58367_cov_97_565164_43 and NODE_28_length_58367_cov_97_565164_44 and NODE_28_length_58367_cov_97_565164_45)

60. GTP amine hydrolysis (spontaneous)
   GTP + H2O + H+ -> Ammonium + XTP  (cytosol)
   Genes: none (spontaneous)

61. Nucleoside triphosphate pyrophosphorylase (xtp), EC 3.6.1.-, 3.6.1.66
   H2O + XTP -> H+ + Diphosphate + Xanthosine 5'-phosphate  (cytosol)
   Genes: NODE_3_length_177341_cov_106_216489_11

62. Guanylate cyclase, EC 4.6.1.1, 4.6.1.2
   GTP -> 3',5'-Cyclic GMP + Diphosphate  (cytosol)
   Genes: NODE_10_length_104153_cov_97_679032_38 or NODE_32_length_48344_cov_99_094580_29 or NODE_43_length_31488_cov_103_382427_30

63. 3',5'-cyclic-nucleotide phosphodiesterase, EC 3.1.4.17, 3.1.4.35
   3',5'-Cyclic GMP + H2O -> GMP + H+  (cytosol)
   Genes: NODE_32_length_48344_cov_99_094580_26 or NODE_32_length_48344_cov_99_094580_27 or NODE_38_length_37822_cov_107_673806_11 or NODE_8_length_138059_cov_95_423521_122

64. Nucleoside-diphosphate kinase (ATP:GDP), EC 2.7.4.6
   ATP + GDP <-> ADP + GTP  (cytosol)
   Genes: NODE_11_length_92788_cov_99_675021_66

65. Nucleoside-diphosphate kinase (ATP:UDP), EC 2.7.4.6
   ATP + UDP <-> ADP + UTP  (cytosol)
   Genes: NODE_11_length_92788_cov_99_675021_66

66. Nucleoside triphosphate pyrophosphorylase (utp), EC 3.6.1.8, 3.6.1.9
   H2O + UTP -> H+ + Diphosphate + UMP  (cytosol)
   Genes: NODE_17_length_69658_cov_100_357797_48 or NODE_36_length_39173_cov_105_221298_16

67. Ribonucleoside triphosphate reductase  UTP, EC 1.17.4.2
   Reduced thioredoxin + UTP -> DUTP + H2O + Oxidized thioredoxin  (cytosol)
   Genes: NODE_14_length_79216_cov_97_928701_68

68. Ribonucleoside-triphosphate reductase (UTP) (flavodoxin)
   Flavodoxin (reduced) - obsolete + UTP -> DUTP + Flavodoxin (oxidized) - obsolete + H2O  (cytosol)
   Genes: NODE_10_length_104153_cov_97_679032_59 or NODE_10_length_104153_cov_97_679032_61

69. Nicotinate-nucleotide adenylyltransferase, EC 2.7.7.1, 2.7.7.18
   ATP + H+ + Nicotinate D-ribonucleotide <-> Deamino-NAD+ + Diphosphate  (cytosol)
   Genes: NODE_42_length_32334_cov_100_044424_23

70. 5'-nucleotidase (CMP), EC 3.1.3.5, 3.1.3.91
   CMP + H2O -> Cytidine + Phosphate  (cytosol)
   Genes: NODE_24_length_60675_cov_100_822487_22 or NODE_39_length_37323_cov_102_222652_27 or NODE_42_length_32334_cov_100_044424_27

71. Cytidine deaminase, EC 3.5.4.5
   Cytidine + H2O + H+ -> Ammonium + Uridine  (cytosol)
   Genes: NODE_47_length_24379_cov_98_723229_14

72. ATP:cytidine 5'-phosphotransferase, EC 2.7.1.213, 2.7.1.48
   ATP + Cytidine -> ADP + CMP + H+  (cytosol)
   Genes: NODE_30_length_55098_cov_100_763559_15

73. Cytidine kinase (GTP), EC 2.7.1.213, 2.7.1.48
   Cytidine + GTP -> CMP + GDP + H+  (cytosol)
   Genes: NODE_30_length_55098_cov_100_763559_15

74. 5'-nucleotidase (AMP), EC 3.1.3.5
   AMP + H2O -> Adenosine + Phosphate  (cytosol)
   Genes: NODE_24_length_60675_cov_100_822487_22 or NODE_39_length_37323_cov_102_222652_27 or NODE_42_length_32334_cov_100_044424_27

75. Adenosine kinase, EC 2.7.1.20, 2.7.1.74
   Adenosine + ATP -> ADP + AMP + H+  (cytosol)
   Genes: NODE_57_length_15679_cov_102_304300_10

76. Nucleoside-triphosphatase (GTP), EC 3.6.1.15, 3.6.1.5, 3.6.5.1, 3.6.5.2, 3.6.5.3, 3.6.5.4, 3.6.5.5, 3.6.5.6
   GTP + H2O -> GDP + H+ + Phosphate  (cytosol)
   Genes: NODE_26_length_60136_cov_108_682479_29 or NODE_28_length_58367_cov_97_565164_49 or NODE_2_length_177957_cov_100_067205_159 or NODE_6_length_140871_cov_106_585337_19 or NODE_6_length_140871_cov_106_585337_20 or (NODE_26_length_60136_cov_108_682479_29 and NODE_26_length_60136_cov_108_682479_30 and NODE_41_length_33977_cov_98_667660_8)

77. Nucleoside triphosphate pyrophosphorylase (gtp), EC 3.6.1.-, 3.6.1.8, 3.6.1.9
   GTP + H2O -> GMP + H+ + Diphosphate  (cytosol)
   Genes: NODE_36_length_39173_cov_105_221298_16

78. Nucleoside triphosphate pyrophosphorylase (atp), EC 3.6.1.8, 3.6.1.9
   ATP + H2O -> AMP + H+ + Diphosphate  (cytosol)
   Genes: NODE_36_length_39173_cov_105_221298_16

79. Pyruvate kinase(2), EC 2.7.1.40
   H+ + Phosphoenolpyruvate + UDP -> Pyruvate + UTP  (cytosol)

80. Ribonucleoside-diphosphate reductase (ADP), EC 1.17.4.1
   ADP + Reduced thioredoxin -> DADP + H2O + Oxidized thioredoxin  (cytosol)
   Genes: NODE_13_length_87913_cov_97_447059_37 or NODE_14_length_79216_cov_97_928701_68 or (NODE_28_length_58367_cov_97_565164_43 and NODE_28_length_58367_cov_97_565164_44 and NODE_28_length_58367_cov_97_565164_45)

81. Deoxyadenylate kinase, EC 2.7.4.11, 2.7.4.13, 2.7.4.3
   ATP + DAMP <-> ADP + DADP  (cytosol)
   Genes: NODE_26_length_60136_cov_108_682479_54

82. Nucleoside-diphosphate kinase (ATP:dADP), EC 2.7.4.6
   ATP + DADP <-> ADP + DATP  (cytosol)
   Genes: NODE_11_length_92788_cov_99_675021_66

83. DATP amine hydrolysis (spontaneous)
   DATP + H2O + H+ -> DITP(4-) + Ammonium  (cytosol)
   Genes: none (spontaneous)

84. Nucleoside-triphosphatase (dITP)
   DITP(4-) + H2O -> DIDP; 2'-deoxyinosine-5'-diphosphate(3-) + H+ + Phosphate  (cytosol)
   Genes: NODE_3_length_177341_cov_106_216489_11

85. Nucleoside triphosphate pyrophosphorylase (ditp), EC 3.6.1.-, 3.6.1.66
   DITP(4-) + H2O -> DIMP C10H12N4O7P + H+ + Diphosphate  (cytosol)
   Genes: NODE_36_length_39173_cov_105_221298_16 or NODE_3_length_177341_cov_106_216489_11

86. 5'-nucleotidase (dIMP)
   DIMP C10H12N4O7P + H2O -> Deoxyinosine + Phosphate  (cytosol)

87. Nucleoside triphosphate pyrophosphorylase (datp), EC 3.6.1.19, 3.6.1.9
   DATP + H2O -> DAMP + H+ + Diphosphate  (cytosol)
   Genes: NODE_36_length_39173_cov_105_221298_16

88. 5'-nucleotidase (dAMP), EC 3.1.3.5, 3.1.3.89
   DAMP + H2O -> Deoxyadenosine + Phosphate  (cytosol)
   Genes: NODE_24_length_60675_cov_100_822487_22 or NODE_39_length_37323_cov_102_222652_27

89. Ribonucleoside-diphosphate reductase (GDP), EC 1.17.4.1
   GDP + Reduced thioredoxin -> DGDP + H2O + Oxidized thioredoxin  (cytosol)
   Genes: NODE_13_length_87913_cov_97_447059_37 or NODE_14_length_79216_cov_97_928701_68 or (NODE_28_length_58367_cov_97_565164_43 and NODE_28_length_58367_cov_97_565164_44 and NODE_28_length_58367_cov_97_565164_45)

90. Deoxyguanylate kinase (dGMP:ATP), EC 2.7.4.12, 2.7.4.13, 2.7.4.8
   ATP + DGMP <-> ADP + DGDP  (cytosol)
   Genes: NODE_2_length_177957_cov_100_067205_65

91. Nucleoside-diphosphate kinase (ATP:dGDP), EC 2.7.4.6
   ATP + DGDP <-> ADP + DGTP  (cytosol)
   Genes: NODE_11_length_92788_cov_99_675021_66

92. Nucleoside triphosphate pyrophosphorylase (dgtp), EC 3.6.1.-, 3.6.1.19, 3.6.1.9
   DGTP + H2O -> DGMP + H+ + Diphosphate  (cytosol)
   Genes: NODE_36_length_39173_cov_105_221298_16

93. 5'-nucleotidase (dGMP), EC 3.1.3.5, 3.1.3.89
   DGMP + H2O -> Deoxyguanosine + Phosphate  (cytosol)
   Genes: NODE_24_length_60675_cov_100_822487_22 or NODE_39_length_37323_cov_102_222652_27

94. Ribonucleoside-diphosphate reductase (UDP), EC 1.17.4.1
   Reduced thioredoxin + UDP -> DUDP + H2O + Oxidized thioredoxin  (cytosol)
   Genes: NODE_13_length_87913_cov_97_447059_37 or NODE_14_length_79216_cov_97_928701_68 or (NODE_28_length_58367_cov_97_565164_43 and NODE_28_length_58367_cov_97_565164_44 and NODE_28_length_58367_cov_97_565164_45)

95. Ribonucleoside triphosphate reductase  ATP, EC 1.17.4.2
   ATP + Reduced thioredoxin -> DATP + H2O + Oxidized thioredoxin  (cytosol)
   Genes: NODE_14_length_79216_cov_97_928701_68

96. Ribonucleoside-triphosphate reductase (ATP) (flavodoxin)
   ATP + Flavodoxin (reduced) - obsolete -> DATP + Flavodoxin (oxidized) - obsolete + H2O  (cytosol)
   Genes: NODE_10_length_104153_cov_97_679032_59 or NODE_10_length_104153_cov_97_679032_61

97. Ribonucleoside triphosphate reductase  GTP, EC 1.17.4.2
   GTP + Reduced thioredoxin -> DGTP + H2O + Oxidized thioredoxin  (cytosol)
   Genes: NODE_14_length_79216_cov_97_928701_68

98. Ribonucleoside-triphosphate reductase (GTP) (flavodoxin)
   Flavodoxin (reduced) - obsolete + GTP -> DGTP + Flavodoxin (oxidized) - obsolete + H2O  (cytosol)
   Genes: NODE_10_length_104153_cov_97_679032_59 or NODE_10_length_104153_cov_97_679032_61

Genes: NODE_10_length_104153_cov_97_679032_96, NODE_9_length_120054_cov_101_190613_19, NODE_26_length_60136_cov_108_682479_54, NODE_10_length_104153_cov_97_679032_38, NODE_19_length_66678_cov_103_310894_27, NODE_25_length_60630_cov_99_760701_36, NODE_57_length_15679_cov_102_304300_10, NODE_14_length_79216_cov_97_928701_94, NODE_45_length_26553_cov_101_596129_7, NODE_17_length_69658_cov_100_357797_3, NODE_36_length_39173_cov_105_221298_5, NODE_47_length_24379_cov_98_723229_14, NODE_30_length_55098_cov_100_763559_15, NODE_11_length_92788_cov_99_675021_84, NODE_2_length_177957_cov_100_067205_65, NODE_55_length_16343_cov_102_643622_15, NODE_1_length_223798_cov_105_673043_10, NODE_22_length_63640_cov_109_780409_12, NODE_13_length_87913_cov_97_447059_2, NODE_32_length_48344_cov_99_094580_29, NODE_43_length_31488_cov_103_382427_30, NODE_12_length_92556_cov_102_192295_108, NODE_36_length_39173_cov_105_221298_26, NODE_7_length_140662_cov_102_621764_13, NODE_7_length_140662_cov_102_621764_14, NODE_7_length_140662_cov_102_621764_15, NODE_7_length_140662_cov_102_621764_16, NODE_7_length_140662_cov_102_621764_17, NODE_11_length_92788_cov_99_675021_66, NODE_42_length_32334_cov_100_044424_23, NODE_39_length_37323_cov_102_222652_27, NODE_9_length_120054_cov_101_190613_106, NODE_24_length_60675_cov_100_822487_22, NODE_42_length_32334_cov_100_044424_27, NODE_3_length_177341_cov_106_216489_11, NODE_26_length_60136_cov_108_682479_29, NODE_28_length_58367_cov_97_565164_49, NODE_2_length_177957_cov_100_067205_159, NODE_6_length_140871_cov_106_585337_19, NODE_6_length_140871_cov_106_585337_20, NODE_26_length_60136_cov_108_682479_30, NODE_41_length_33977_cov_98_667660_8, NODE_3_length_177341_cov_106_216489_12, NODE_36_length_39173_cov_105_221298_16, NODE_5_length_142909_cov_105_959085_134, NODE_17_length_69658_cov_100_357797_48, NODE_38_length_37822_cov_107_673806_11, NODE_8_length_138059_cov_95_423521_122, NODE_32_length_48344_cov_99_094580_26, NODE_32_length_48344_cov_99_094580_27, NODE_27_length_59117_cov_103_128825_39, NODE_40_length_36523_cov_99_491681_41, NODE_4_length_149056_cov_94_768980_65, NODE_13_length_87913_cov_97_447059_37, NODE_14_length_79216_cov_97_928701_68, NODE_28_length_58367_cov_97_565164_43, NODE_28_length_58367_cov_97_565164_44, NODE_28_length_58367_cov_97_565164_45, NODE_10_length_104153_cov_97_679032_59, NODE_10_length_104153_cov_97_679032_61, NODE_13_length_87913_cov_97_447059_4, NODE_2_length_177957_cov_100_067205_147, NODE_1_length_223798_cov_105_673043_27, NODE_2_length_177957_cov_100_067205_44, NODE_82_length_3843_cov_102_724092_2, NODE_4_length_149056_cov_94_768980_1

Subsystem: Nucleotide Salvage Pathway